WT_bin_22_pep (JianfengLiu1/Biohydrogen_GEMs_iMeta): Valine, leucine, and isoleucine metabolism
Organism: an organism or community that the file does not name
15 reactions and 9 genes.
The model file names no subsystems; reactions are grouped by the subsystem or pathway that their identifiers have in BiGG, VMH, KEGG or MetaCyc, so a group may be only a fragment of its pathway.

- (R)-2,3-Dihydroxy-3-methylbutanoate → 3-Methyl-2-oxobutanoate + H2O in the cytosol. Dihydroxy-acid dehydratase (2,3-dihydroxy-3-methylbutanoate) (EC 4.2.1.9), encoded by WT_bin_22_GM001046.
- 3-Methyl-2-oxobutanoate + Acetyl-CoA + H2O → 3-Carboxy-3-hydroxy-4-methylpentanoate + CoA + H+ in the cytosol. 2-isopropylmalate synthase (EC 2.3.3.13), encoded by WT_bin_22_GM001279.
- 2-Isopropylmaleate + H2O ⇌ 3-Carboxy-3-hydroxy-4-methylpentanoate in the cytosol. 2-isopropylmalate hydratase (EC 4.2.1.33), encoded by WT_bin_22_GM001139 and WT_bin_22_GM001141.
- 3-Methyl-2-oxobutanoate + L-Alanine ⇌ Pyruvate + L-Valine in the cytosol. Valine-pyruvate aminotransferase (EC 2.6.1.66), encoded by WT_bin_22_GM000328.
- 2-Oxobutanoate + H+ + Pyruvate → (S)-2-Aceto-2-hydroxybutanoate + CO2 in the cytosol. 2-aceto-2-hydroxybutanoate synthase (EC 2.2.1.6), encoded by WT_bin_22_GM000269 or WT_bin_22_GM001129.
- (S)-2-Aceto-2-hydroxybutanoate + H+ + NADPH ⇌ (R)-2,3-Dihydroxy-3-methylpentanoate + NADP+ in the cytosol. Ketol-acid reductoisomerase (2-Acetolactate) (EC 1.1.1.86), encoded by WT_bin_22_GM000671.
- (R)-2,3-Dihydroxy-3-methylpentanoate → (S)-3-Methyl-2-oxopentanoate + H2O in the cytosol. Dihydroxy-acid dehydratase (2,3-dihydroxy-3-methylpentanoate) (EC 4.2.1.9), encoded by WT_bin_22_GM001046.
- 2-Oxoglutarate + L-Isoleucine ⇌ (S)-3-Methyl-2-oxopentanoate + L-Glutamate in the cytosol. Isoleucine transaminase (EC 2.6.1.42), encoded by WT_bin_22_GM000072.
- 2-Oxoglutarate + L-Leucine ⇌ 4-Methyl-2-oxopentanoate + L-Glutamate in the cytosol. Leucine transaminase (EC 2.6.1.42, 2.6.1.6, 2.6.1.67), encoded by WT_bin_22_GM000072.
- H+ + 2 Pyruvate → (S)-2-Acetolactate + CO2 in the cytosol. Acetolactate synthase (EC 2.2.1.6), encoded by WT_bin_22_GM000269 or WT_bin_22_GM001129.
- (R)-2,3-Dihydroxy-3-methylbutanoate + NADP+ ⇌ (S)-2-Acetolactate + H+ + NADPH in the cytosol. Ketol-acid reductoisomerase (2,3-dihydroxy-3-methylbutanoate) (EC 1.1.1.383, 1.1.1.86), encoded by WT_bin_22_GM000671.
- 3-Carboxy-2-hydroxy-4-methylpentanoate + NAD+ → 3-Carboxy-4-methyl-2-oxopentanoate + H+ + NADH in the cytosol. 3-isopropylmalate dehydrogenase (EC 1.1.1.85), no gene assigned.
- 3-Carboxy-4-methyl-2-oxopentanoate + H+ → 4-Methyl-2-oxopentanoate + CO2 in the cytosol. 2-Oxo-4-methyl-3-carboxypentanoate decarboxylation (EC 1.1.1.85), spontaneous (no gene).
- 3-Carboxy-2-hydroxy-4-methylpentanoate ⇌ 2-Isopropylmaleate + H2O in the cytosol. 3-isopropylmalate dehydratase (EC 4.2.1.33), encoded by WT_bin_22_GM001139 and WT_bin_22_GM001141.
- 2-Oxobutanoate + Hydroxy ethyl Thiamin diphosphate → (S)-2-Aceto-2-hydroxybutanoate + Thiamine diphosphate in the cytosol. Isoleucine biosynthesi step i, encoded by WT_bin_22_GM000269 or WT_bin_22_GM001129.